# Cardiolipin Biosynthesis CL(i-12:0/i-20:0/a-13:0/a-17:0)[rac] (PW500426)

Organism: Homo sapiens
Category: Metabolic

## Reactions among these elements
1. Dihydroxyacetone phosphate + NADH => Glycerol 3-phosphate + NAD; enzyme: Glycerol-3-phosphate dehydrogenase [NAD(+)], cytoplasmic (GPD1)
2. Isododecanoyl-CoA + Glycerol 3-phosphate => Coenzyme A + LysoPA(i-12:0/0:0); enzyme: Glycerol-3-phosphate acyltransferase (GPAM)
3. LysoPA(i-12:0/0:0) + Isoeicosanoyl-CoA => PA(i-12:0/i-20:0) + Coenzyme A; enzyme: 1-Acyl-sn-glycerol-3-phosphate acyltransferase epsilon (AGPAT5)
4. Cytidine triphosphate + PA(i-12:0/i-20:0) => Pyrophosphate + CDP-DG(i-12:0/i-20:0); enzyme: Phosphatidate cytidylyltransferase 2 (CDS2)
5. CDP-DG(i-12:0/i-20:0) + Glycerol 3-phosphate => PGP(i-12:0/i-20:0) + Cytidine monophosphate; enzyme: CDP-diacylglycerol--glycerol-3-phosphate 3-phosphatidyltransferase, mitochondrial (PGS1)

## Proteins
Glycerol-3-phosphate dehydrogenase [NAD(+)], cytoplasmic (GPD1, P21695); 1-Acyl-sn-glycerol-3-phosphate acyltransferase epsilon (AGPAT5, Q9NUQ2); Phosphatidate cytidylyltransferase 2 (CDS2, O95674); CDP-diacylglycerol--glycerol-3-phosphate 3-phosphatidyltransferase, mitochondrial (PGS1, Q32NB8); Phosphatidylglycerophosphatase and protein-tyrosine phosphatase 1 (PTPMT1, Q8WUK0); Cardiolipin synthase (CRLS1, Q9UJA2); Glycerol-3-phosphate acyltransferase

## Genes in the diagram
GPAM

## Metabolites
CDP-DG(a-13:0/a-17:0); CDP-DG(i-12:0/i-20:0); Coenzyme A; Cytidine monophosphate; Cytidine triphosphate; Dihydroxyacetone phosphate; Glycerol 3-phosphate; Hydrogen Ion; Isododecanoyl-CoA; Isoeicosanoyl-CoA; LysoPA(i-12:0/0:0); NAD; NADH; PA(i-12:0/i-20:0); PG(16:0/16:0); PGP(i-12:0/i-20:0); Phosphate; Pyrophosphate; Water

## Summary
Cardiolipin (CL) is an important component of the inner mitochondrial membrane where it constitutes about 20% of the total lipid composition. It is essential for the optimal function of numerous enzymes that are involved in mitochondrial energy metabolism (Wikipedia). Cardiolipin biosynthesis occurs mainly in the mitochondria, but there also exists an alternative synthesis route for CDP-diacylglycerol that takes place in the endoplasmic reticulum. This second route may supplement this pathway. All membrane-localized enzymes are coloured dark green in the image. First, dihydroxyacetone phosphate (or glycerone phosphate) from glycolysis is used by the cytosolic enzyme glycerol-3-phosphate dehydrogenase [NAD(+)] to synthesize sn-glycerol 3-phosphate. Second, the mitochondrial outer membrane enzyme glycerol-3-phosphate acyltransferase esterifies an acyl-group to the sn-1 position of sn-glycerol 3-phosphate to form 1-acyl-sn-glycerol 3-phosphate (lysophosphatidic acid or LPA). Third, the enzyme 1-acyl-sn-glycerol-3-phosphate acyltransferase converts LPA into phosphatidic acid (PA or 1,2-diacyl-sn-glycerol 3-phosphate) by esterifying an acyl-group to the sn-2 position of the glycerol backbone. PA is then transferred to the inner mitochondrial membrane to continue cardiolipin synthesis. Fourth, magnesium-dependent phosphatidate cytidylyltransferase catalyzes the conversion of PA into CDP-diacylglycerol. Fifth, CDP-diacylglycerol--glycerol-3-phosphate 3-phosphatidyltransferase synthesizes phosphatidylglycerophosphate (PGP). Sixth, phosphatidylglycerophosphatase and protein-tyrosine phosphatase dephosphorylates PGP to form phosphatidylglycerol (PG). Last, cardiolipin synthase catalyzes the synthesis of cardiolipin by transferring a phosphatidyl group from a second CDP-diacylglycerol to PG. It requires a divalent metal cation cofactor.

## References
PMID 16678169, PMID 21173190, PMID 22409430